# Metabolic pathways - Gordonia insulae (part 1 of 10)
KEGG pathway gom01100
Organism: Gordonia insulae (Prokaryotes > Bacteria > Actinomycetota > Gordonia)
Projected from a reference pathway through KEGG orthologs, so not all of it need apply to this organism.
Class: Pathway map

## Fatty acid biosynthesis, elongation (module M00083, complete in this genome)
1) Acetyl-[acyl-carrier protein] + Malonyl-[acyl-carrier protein] <=> Acetoacetyl-[acp]. Acetyl-[acyl-carrier protein] + Malonyl-[acyl-carrier protein] <=> Acetoacetyl-[acp] + CO2 + Acyl-carrier protein (R04355, EC 2.3.1.-). Catalysed by fatty acid synthase, bacteria type: fabY (D7316_00507).
2) Acetoacetyl-[acp] <=> (3R)-3-Hydroxybutanoyl-[acyl-carrier protein]. (3R)-3-Hydroxybutanoyl-[acyl-carrier protein] + NADP+ <=> Acetoacetyl-[acp] + NADPH + H+ (R04533, EC 1.1.1.100, 2.3.1.-). Catalysed by 3-oxoacyl-[acyl-carrier protein] reductase: novJ (D7316_01703), fabG2_1 (D7316_02281), fabG_5 (D7316_02376), fabG_10 (D7316_02541), fabG_12 (D7316_02930), fabG_14 (D7316_03224), fabG_15 (D7316_03258), fabG_16 (D7316_03725), fabG_20 (D7316_04306), fabG_25 (D7316_04683), fabG_27 (D7316_04876); fatty acid synthase, bacteria type: fabY.
3) (3R)-3-Hydroxybutanoyl-[acyl-carrier protein] <=> But-2-enoyl-[acyl-carrier protein]. (3R)-3-Hydroxybutanoyl-[acyl-carrier protein] <=> But-2-enoyl-[acyl-carrier protein] + H2O (R04428, EC 2.3.1.-). Catalysed by fatty acid synthase, bacteria type: fabY.
4) But-2-enoyl-[acyl-carrier protein] <=> Butyryl-[acp]. Butyryl-[acp] + NAD+ <=> But-2-enoyl-[acyl-carrier protein] + NADH + H+ (R04429, EC 2.3.1.-). Catalysed by fatty acid synthase, bacteria type: fabY.
5) Butyryl-[acp] + Malonyl-[acyl-carrier protein] <=> 3-Oxohexanoyl-[acp]. Butyryl-[acp] + Malonyl-[acyl-carrier protein] <=> 3-Oxohexanoyl-[acp] + CO2 + Acyl-carrier protein (R04952, EC 2.3.1.-). Catalysed by fatty acid synthase, bacteria type: fabY.
6) 3-Oxohexanoyl-[acp] <=> (3R)-3-Hydroxyhexanoyl-[acyl-carrier protein]. (3R)-3-Hydroxyhexanoyl-[acyl-carrier protein] + NADP+ <=> 3-Oxohexanoyl-[acp] + NADPH + H+ (R04953, EC 1.1.1.100, 2.3.1.-). Catalysed by 3-oxoacyl-[acyl-carrier protein] reductase: novJ, fabG2_1, fabG_5, fabG_10, fabG_12, fabG_14, fabG_15, fabG_16, fabG_20, fabG_25, fabG_27; fatty acid synthase, bacteria type: fabY.
7) (3R)-3-Hydroxyhexanoyl-[acyl-carrier protein] <=> trans-Hex-2-enoyl-[acp]. (3R)-3-Hydroxyhexanoyl-[acyl-carrier protein] <=> trans-Hex-2-enoyl-[acp] + H2O (R04954, EC 2.3.1.-). Catalysed by fatty acid synthase, bacteria type: fabY.
8) trans-Hex-2-enoyl-[acp] <=> Hexanoyl-[acp]. Hexanoyl-[acp] + NAD+ <=> trans-Hex-2-enoyl-[acp] + NADH + H+ (R04955, EC 2.3.1.-). Catalysed by fatty acid synthase, bacteria type: fabY.
9) Hexanoyl-[acp] + Malonyl-[acyl-carrier protein] <=> 3-Oxooctanoyl-[acp]. Hexanoyl-[acp] + Malonyl-[acyl-carrier protein] <=> 3-Oxooctanoyl-[acp] + CO2 + Acyl-carrier protein (R04957, EC 2.3.1.-). Catalysed by fatty acid synthase, bacteria type: fabY.
10) 3-Oxooctanoyl-[acp] <=> (3R)-3-Hydroxyoctanoyl-[acyl-carrier protein]. (3R)-3-Hydroxyoctanoyl-[acyl-carrier protein] + NADP+ <=> 3-Oxooctanoyl-[acp] + NADPH + H+ (R04536, EC 1.1.1.100, 2.3.1.-). Catalysed by 3-oxoacyl-[acyl-carrier protein] reductase: novJ, fabG2_1, fabG_5, fabG_10, fabG_12, fabG_14, fabG_15, fabG_16, fabG_20, fabG_25, fabG_27; fatty acid synthase, bacteria type: fabY.
11) (3R)-3-Hydroxyoctanoyl-[acyl-carrier protein] <=> trans-Oct-2-enoyl-[acp]. (3R)-3-Hydroxyoctanoyl-[acyl-carrier protein] <=> trans-Oct-2-enoyl-[acp] + H2O (R04537, EC 2.3.1.-). Catalysed by fatty acid synthase, bacteria type: fabY.
12) trans-Oct-2-enoyl-[acp] <=> Octanoyl-[acp]. Octanoyl-[acp] + NAD+ <=> trans-Oct-2-enoyl-[acp] + NADH + H+ (R04958, EC 2.3.1.-). Catalysed by fatty acid synthase, bacteria type: fabY.
13) Octanoyl-[acp] + Malonyl-[acyl-carrier protein] <=> 3-Oxodecanoyl-[acp]. Octanoyl-[acp] + Malonyl-[acyl-carrier protein] <=> 3-Oxodecanoyl-[acp] + CO2 + Acyl-carrier protein (R04960, EC 2.3.1.-). Catalysed by fatty acid synthase, bacteria type: fabY.
14) 3-Oxodecanoyl-[acp] <=> (3R)-3-Hydroxydecanoyl-[acyl-carrier protein]. (3R)-3-Hydroxydecanoyl-[acyl-carrier protein] + NADP+ <=> 3-Oxodecanoyl-[acp] + NADPH (R04534, EC 1.1.1.100, 2.3.1.-). Catalysed by 3-oxoacyl-[acyl-carrier protein] reductase: novJ, fabG2_1, fabG_5, fabG_10, fabG_12, fabG_14, fabG_15, fabG_16, fabG_20, fabG_25, fabG_27; fatty acid synthase, bacteria type: fabY.
15) (3R)-3-Hydroxydecanoyl-[acyl-carrier protein] <=> trans-Dec-2-enoyl-[acp]. (3R)-3-Hydroxydecanoyl-[acyl-carrier protein] <=> trans-Dec-2-enoyl-[acp] + H2O (R04535, EC 2.3.1.-). Catalysed by fatty acid synthase, bacteria type: fabY.
16) trans-Dec-2-enoyl-[acp] <=> Decanoyl-[acp]. Decanoyl-[acp] + NAD+ <=> trans-Dec-2-enoyl-[acp] + NADH + H+ (R04961, EC 2.3.1.-). Catalysed by fatty acid synthase, bacteria type: fabY.
17) Decanoyl-[acp] + Malonyl-[acyl-carrier protein] <=> 3-Oxododecanoyl-[acp]. Decanoyl-[acp] + Malonyl-[acyl-carrier protein] <=> 3-Oxododecanoyl-[acp] + CO2 + Acyl-carrier protein (R04963, EC 2.3.1.-). Catalysed by fatty acid synthase, bacteria type: fabY.
18) 3-Oxododecanoyl-[acp] <=> (3R)-3-Hydroxydodecanoyl-[acyl-carrier protein]. (3R)-3-Hydroxydodecanoyl-[acyl-carrier protein] + NADP+ <=> 3-Oxododecanoyl-[acp] + NADPH + H+ (R04964, EC 1.1.1.100, 2.3.1.-). Catalysed by 3-oxoacyl-[acyl-carrier protein] reductase: novJ, fabG2_1, fabG_5, fabG_10, fabG_12, fabG_14, fabG_15, fabG_16, fabG_20, fabG_25, fabG_27; fatty acid synthase, bacteria type: fabY.
19) (3R)-3-Hydroxydodecanoyl-[acyl-carrier protein] <=> trans-Dodec-2-enoyl-[acp]. (3R)-3-Hydroxydodecanoyl-[acyl-carrier protein] <=> trans-Dodec-2-enoyl-[acp] + H2O (R04965, EC 2.3.1.-). Catalysed by fatty acid synthase, bacteria type: fabY.
20) trans-Dodec-2-enoyl-[acp] <=> Dodecanoyl-[acyl-carrier protein]. Dodecanoyl-[acyl-carrier protein] + NAD+ <=> trans-Dodec-2-enoyl-[acp] + NADH + H+ (R04724, EC 2.3.1.-). Catalysed by fatty acid synthase, bacteria type: fabY.
21) Dodecanoyl-[acyl-carrier protein] + Malonyl-[acyl-carrier protein] <=> 3-Oxotetradecanoyl-[acp]. Dodecanoyl-[acyl-carrier protein] + Malonyl-[acyl-carrier protein] <=> 3-Oxotetradecanoyl-[acp] + CO2 + Acyl-carrier protein (R04726, EC 2.3.1.-). Catalysed by fatty acid synthase, bacteria type: fabY.
22) 3-Oxotetradecanoyl-[acp] <=> (3R)-3-Hydroxytetradecanoyl-[acyl-carrier protein]. (3R)-3-Hydroxytetradecanoyl-[acyl-carrier protein] + NADP+ <=> 3-Oxotetradecanoyl-[acp] + NADPH + H+ (R04566, EC 1.1.1.100, 2.3.1.-). Catalysed by 3-oxoacyl-[acyl-carrier protein] reductase: novJ, fabG2_1, fabG_5, fabG_10, fabG_12, fabG_14, fabG_15, fabG_16, fabG_20, fabG_25, fabG_27; fatty acid synthase, bacteria type: fabY.
23) (3R)-3-Hydroxytetradecanoyl-[acyl-carrier protein] <=> trans-Tetradec-2-enoyl-[acp]. (3R)-3-Hydroxytetradecanoyl-[acyl-carrier protein] <=> trans-Tetradec-2-enoyl-[acp] + H2O (R04568, EC 2.3.1.-). Catalysed by fatty acid synthase, bacteria type: fabY.
24) trans-Tetradec-2-enoyl-[acp] <=> Tetradecanoyl-[acp]. Tetradecanoyl-[acp] + NAD+ <=> trans-Tetradec-2-enoyl-[acp] + NADH + H+ (R04966, EC 2.3.1.-). Catalysed by fatty acid synthase, bacteria type: fabY.
25) Tetradecanoyl-[acp] + Malonyl-[acyl-carrier protein] <=> 3-Oxohexadecanoyl-[acp]. Tetradecanoyl-[acp] + Malonyl-[acyl-carrier protein] <=> 3-Oxohexadecanoyl-[acp] + CO2 + Acyl-carrier protein (R04968, EC 2.3.1.-). Catalysed by fatty acid synthase, bacteria type: fabY.
26) 3-Oxohexadecanoyl-[acp] <=> (3R)-3-Hydroxypalmitoyl-[acyl-carrier protein]. (3R)-3-Hydroxypalmitoyl-[acyl-carrier protein] + NADP+ <=> 3-Oxohexadecanoyl-[acp] + NADPH + H+ (R04543, EC 1.1.1.100, 2.3.1.-). Catalysed by 3-oxoacyl-[acyl-carrier protein] reductase: novJ, fabG2_1, fabG_5, fabG_10, fabG_12, fabG_14, fabG_15, fabG_16, fabG_20, fabG_25, fabG_27; fatty acid synthase, bacteria type: fabY.
27) (3R)-3-Hydroxypalmitoyl-[acyl-carrier protein] <=> trans-Hexadec-2-enoyl-[acp]. (3R)-3-Hydroxypalmitoyl-[acyl-carrier protein] <=> trans-Hexadec-2-enoyl-[acp] + H2O (R04544, EC 2.3.1.-). Catalysed by fatty acid synthase, bacteria type: fabY.
28) trans-Hexadec-2-enoyl-[acp] <=> Hexadecanoyl-[acp]. Hexadecanoyl-[acp] + NAD+ <=> trans-Hexadec-2-enoyl-[acp] + NADH + H+ (R04969, EC 2.3.1.-). Catalysed by fatty acid synthase, bacteria type: fabY.

## beta-Oxidation (module M00087, complete in this genome)
1) Palmitoyl-CoA <=> trans-Hexadec-2-enoyl-CoA. Palmitoyl-CoA + FAD <=> trans-Hexadec-2-enoyl-CoA + FADH2 (R01279, EC 1.3.3.6, 1.3.8.7, 1.3.8.8). Catalysed by acyl-CoA oxidase: acrC_8 (D7316_04605); acyl-CoA dehydrogenase: acrC_1 (D7316_00799), carC_1 (D7316_01060), acrC_4 (D7316_02044), bcd_1 (D7316_02115), bbsG_1 (D7316_02137), acrC_6 (D7316_02183), bbsG_2 (D7316_02363), mmgC_10 (D7316_02372), D7316_02377, bbsG_3 (D7316_02495), carC_6 (D7316_03003), D7316_03225, bcd_2 (D7316_03594), bbsG_4 (D7316_03675), mmgC_12 (D7316_04267), mmgC_13 (D7316_04268), mmgC_16 (D7316_04884), carC_9 (D7316_05225); long-chain-acyl-CoA dehydrogenase: mmgC_2 (D7316_00515), mmgC_6 (D7316_02178), mmgC_9 (D7316_02291), carC_7 (D7316_03113), acrC_7 (D7316_03727).
2) trans-Hexadec-2-enoyl-CoA <=> (S)-3-Hydroxyhexadecanoyl-CoA. (S)-3-Hydroxyhexadecanoyl-CoA <=> trans-Hexadec-2-enoyl-CoA + H2O (R04738, EC 4.2.1.17). Catalysed by enoyl-CoA hydratase: D7316_02049, echA8_2 (D7316_02607), D7316_05417; 3-hydroxyacyl-CoA dehydrogenase / enoyl-CoA hydratase / 3-hydroxybutyryl-CoA epimerase: fadJ (D7316_02987).
3) (S)-3-Hydroxyhexadecanoyl-CoA <=> 3-Oxopalmitoyl-CoA. (S)-3-Hydroxyhexadecanoyl-CoA + NAD+ <=> 3-Oxopalmitoyl-CoA + NADH + H+ (R04737, EC 1.1.1.35). Catalysed by 3-hydroxyacyl-CoA dehydrogenase / enoyl-CoA hydratase / 3-hydroxybutyryl-CoA epimerase: fadJ.
4) 3-Oxopalmitoyl-CoA <=> Tetradecanoyl-CoA + Acetyl-CoA. Tetradecanoyl-CoA + Acetyl-CoA <=> CoA + 3-Oxopalmitoyl-CoA (R03991, EC 2.3.1.16). Catalysed by acetyl-CoA acyltransferase: fadA5_2 (D7316_04489), fadA5_3 (D7316_04512), paaJ_1 (D7316_02062), fadA_1 (D7316_02097), paaJ_2 (D7316_02288), paaJ_3 (D7316_02373), fadA_4 (D7316_02486), fadA_5 (D7316_02520), fadA_7 (D7316_03111), fadA5_1 (D7316_03223), fadA_8 (D7316_03580).
5) Tetradecanoyl-CoA <=> trans-Tetradec-2-enoyl-CoA. Tetradecanoyl-CoA + FAD <=> trans-Tetradec-2-enoyl-CoA + FADH2 (R03990, EC 1.3.3.6, 1.3.8.7, 1.3.8.8). Catalysed by acyl-CoA oxidase: acrC_8; acyl-CoA dehydrogenase: acrC_1, carC_1, acrC_4, bcd_1, bbsG_1, acrC_6, bbsG_2, mmgC_10, D7316_02377, bbsG_3, carC_6, D7316_03225, bcd_2, bbsG_4, mmgC_12, mmgC_13, mmgC_16, carC_9; long-chain-acyl-CoA dehydrogenase: mmgC_2, mmgC_6, mmgC_9, carC_7, acrC_7.
6) trans-Tetradec-2-enoyl-CoA <=> (S)-3-Hydroxytetradecanoyl-CoA. (S)-3-Hydroxytetradecanoyl-CoA <=> trans-Tetradec-2-enoyl-CoA + H2O (R04740, EC 4.2.1.17). Catalysed by enoyl-CoA hydratase: D7316_02049, echA8_2, D7316_05417; 3-hydroxyacyl-CoA dehydrogenase / enoyl-CoA hydratase / 3-hydroxybutyryl-CoA epimerase: fadJ.
7) (S)-3-Hydroxytetradecanoyl-CoA <=> 3-Oxotetradecanoyl-CoA. (S)-3-Hydroxytetradecanoyl-CoA + NAD+ <=> 3-Oxotetradecanoyl-CoA + NADH (R04739, EC 1.1.1.35). Catalysed by 3-hydroxyacyl-CoA dehydrogenase / enoyl-CoA hydratase / 3-hydroxybutyryl-CoA epimerase: fadJ.
8) 3-Oxotetradecanoyl-CoA <=> Lauroyl-CoA + Acetyl-CoA. Lauroyl-CoA + Acetyl-CoA <=> CoA + 3-Oxotetradecanoyl-CoA (R03858, EC 2.3.1.16). Catalysed by acetyl-CoA acyltransferase: fadA5_2, fadA5_3, paaJ_1, fadA_1, paaJ_2, paaJ_3, fadA_4, fadA_5, fadA_7, fadA5_1, fadA_8.
9) Lauroyl-CoA <=> 2-trans-Dodecenoyl-CoA. Lauroyl-CoA + FAD <=> 2-trans-Dodecenoyl-CoA + FADH2 (R03857, EC 1.3.3.6, 1.3.8.7, 1.3.8.8). Catalysed by acyl-CoA oxidase: acrC_8; acyl-CoA dehydrogenase: acrC_1, carC_1, acrC_4, bcd_1, bbsG_1, acrC_6, bbsG_2, mmgC_10, D7316_02377, bbsG_3, carC_6, D7316_03225, bcd_2, bbsG_4, mmgC_12, mmgC_13, mmgC_16, carC_9; long-chain-acyl-CoA dehydrogenase: mmgC_2, mmgC_6, mmgC_9, carC_7, acrC_7.
10) 2-trans-Dodecenoyl-CoA <=> (S)-3-Hydroxydodecanoyl-CoA. (S)-3-Hydroxydodecanoyl-CoA <=> 2-trans-Dodecenoyl-CoA + H2O (R04170, EC 4.2.1.17). Catalysed by enoyl-CoA hydratase: D7316_02049, echA8_2, D7316_05417; 3-hydroxyacyl-CoA dehydrogenase / enoyl-CoA hydratase / 3-hydroxybutyryl-CoA epimerase: fadJ.
11) (S)-3-Hydroxydodecanoyl-CoA <=> 3-Oxododecanoyl-CoA. (S)-3-Hydroxydodecanoyl-CoA + NAD+ <=> 3-Oxododecanoyl-CoA + NADH + H+ (R04741, EC 1.1.1.35). Catalysed by 3-hydroxyacyl-CoA dehydrogenase / enoyl-CoA hydratase / 3-hydroxybutyryl-CoA epimerase: fadJ.
12) 3-Oxododecanoyl-CoA <=> Decanoyl-CoA + Acetyl-CoA. Decanoyl-CoA + Acetyl-CoA <=> CoA + 3-Oxododecanoyl-CoA (R04742, EC 2.3.1.16). Catalysed by acetyl-CoA acyltransferase: fadA5_2, fadA5_3, paaJ_1, fadA_1, paaJ_2, paaJ_3, fadA_4, fadA_5, fadA_7, fadA5_1, fadA_8.
13) Decanoyl-CoA <=> trans-Dec-2-enoyl-CoA. Decanoyl-CoA + FAD <=> trans-Dec-2-enoyl-CoA + FADH2 (R04754, EC 1.3.3.6, 1.3.8.7, 1.3.8.8). Catalysed by acyl-CoA oxidase: acrC_8; acyl-CoA dehydrogenase: acrC_1, carC_1, acrC_4, bcd_1, bbsG_1, acrC_6, bbsG_2, mmgC_10, D7316_02377, bbsG_3, carC_6, D7316_03225, bcd_2, bbsG_4, mmgC_12, mmgC_13, mmgC_16, carC_9; long-chain-acyl-CoA dehydrogenase: mmgC_2, mmgC_6, mmgC_9, carC_7, acrC_7.
14) trans-Dec-2-enoyl-CoA <=> (S)-Hydroxydecanoyl-CoA. (S)-Hydroxydecanoyl-CoA <=> trans-Dec-2-enoyl-CoA + H2O (R04744, EC 4.2.1.17). Catalysed by enoyl-CoA hydratase: D7316_02049, echA8_2, D7316_05417; 3-hydroxyacyl-CoA dehydrogenase / enoyl-CoA hydratase / 3-hydroxybutyryl-CoA epimerase: fadJ.
15) (S)-Hydroxydecanoyl-CoA <=> 3-Oxodecanoyl-CoA. Reaction R04743. No gene is listed for this step.
16) 3-Oxodecanoyl-CoA <=> Octanoyl-CoA + Acetyl-CoA. Octanoyl-CoA + Acetyl-CoA <=> CoA + 3-Oxodecanoyl-CoA (R03778, EC 2.3.1.16). Catalysed by acetyl-CoA acyltransferase: fadA5_2, fadA5_3, paaJ_1, fadA_1, paaJ_2, paaJ_3, fadA_4, fadA_5, fadA_7, fadA5_1, fadA_8.
17) Octanoyl-CoA <=> trans-Oct-2-enoyl-CoA. Octanoyl-CoA + FAD <=> trans-Oct-2-enoyl-CoA + FADH2 (R03777, EC 1.3.3.6, 1.3.8.7, 1.3.8.8). Catalysed by acyl-CoA oxidase: acrC_8; acyl-CoA dehydrogenase: acrC_1, carC_1, acrC_4, bcd_1, bbsG_1, acrC_6, bbsG_2, mmgC_10, D7316_02377, bbsG_3, carC_6, D7316_03225, bcd_2, bbsG_4, mmgC_12, mmgC_13, mmgC_16, carC_9; long-chain-acyl-CoA dehydrogenase: mmgC_2, mmgC_6, mmgC_9, carC_7, acrC_7.
18) trans-Oct-2-enoyl-CoA <=> (S)-3-Hydroxyoctanoyl-CoA. (S)-3-Hydroxyoctanoyl-CoA <=> trans-Oct-2-enoyl-CoA + H2O (R04746, EC 4.2.1.17). Catalysed by enoyl-CoA hydratase: D7316_02049, echA8_2, D7316_05417; 3-hydroxyacyl-CoA dehydrogenase / enoyl-CoA hydratase / 3-hydroxybutyryl-CoA epimerase: fadJ.
19) (S)-3-Hydroxyoctanoyl-CoA <=> 3-Oxooctanoyl-CoA. (S)-3-Hydroxyoctanoyl-CoA + NAD+ <=> 3-Oxooctanoyl-CoA + NADH + H+ (R04745, EC 1.1.1.35). Catalysed by 3-hydroxyacyl-CoA dehydrogenase / enoyl-CoA hydratase / 3-hydroxybutyryl-CoA epimerase: fadJ.
20) 3-Oxooctanoyl-CoA <=> Hexanoyl-CoA + Acetyl-CoA. Hexanoyl-CoA + Acetyl-CoA <=> CoA + 3-Oxooctanoyl-CoA (R04747, EC 2.3.1.16). Catalysed by acetyl-CoA acyltransferase: fadA5_2, fadA5_3, paaJ_1, fadA_1, paaJ_2, paaJ_3, fadA_4, fadA_5, fadA_7, fadA5_1, fadA_8.
21) Hexanoyl-CoA <=> trans-Hex-2-enoyl-CoA. Hexanoyl-CoA + FAD <=> trans-Hex-2-enoyl-CoA + FADH2 (R04751, EC 1.3.3.6, 1.3.8.7, 1.3.8.8). Catalysed by acyl-CoA oxidase: acrC_8; acyl-CoA dehydrogenase: acrC_1, carC_1, acrC_4, bcd_1, bbsG_1, acrC_6, bbsG_2, mmgC_10, D7316_02377, bbsG_3, carC_6, D7316_03225, bcd_2, bbsG_4, mmgC_12, mmgC_13, mmgC_16, carC_9; long-chain-acyl-CoA dehydrogenase: mmgC_2, mmgC_6, mmgC_9, carC_7, acrC_7.
22) trans-Hex-2-enoyl-CoA <=> (S)-Hydroxyhexanoyl-CoA. (S)-Hydroxyhexanoyl-CoA <=> trans-Hex-2-enoyl-CoA + H2O (R04749, EC 4.2.1.17). Catalysed by enoyl-CoA hydratase: D7316_02049, echA8_2, D7316_05417; 3-hydroxyacyl-CoA dehydrogenase / enoyl-CoA hydratase / 3-hydroxybutyryl-CoA epimerase: fadJ.
23) (S)-Hydroxyhexanoyl-CoA <=> 3-Oxohexanoyl-CoA. (S)-Hydroxyhexanoyl-CoA + NAD+ <=> 3-Oxohexanoyl-CoA + NADH + H+ (R04748, EC 1.1.1.35). Catalysed by 3-hydroxyacyl-CoA dehydrogenase / enoyl-CoA hydratase / 3-hydroxybutyryl-CoA epimerase: fadJ.
24) 3-Oxohexanoyl-CoA <=> Butanoyl-CoA + Acetyl-CoA. Acetyl-CoA + Butanoyl-CoA <=> CoA + 3-Oxohexanoyl-CoA (R01177, EC 2.3.1.16, 2.3.1.9). Catalysed by acetyl-CoA C-acetyltransferase: D7316_00460, pcaF (D7316_01617), bktB (D7316_01927), D7316_02053, fadA_2 (D7316_02117), thlA_1 (D7316_02280), fadA_3 (D7316_02345), thlA_2 (D7316_02399), fadI_3 (D7316_02929), fadA_6 (D7316_02988), D7316_04308, fadA5_2, fadA5_3, D7316_04516, caiD_13 (D7316_05331); acetyl-CoA acyltransferase: fadA5_2, fadA5_3, paaJ_1, fadA_1, paaJ_2, paaJ_3, fadA_4, fadA_5, fadA_7, fadA5_1, fadA_8.
25) Butanoyl-CoA <=> Crotonoyl-CoA. Butanoyl-CoA + FAD <=> FADH2 + Crotonoyl-CoA (R01175, EC 1.3.3.6, 1.3.8.7). Catalysed by acyl-CoA oxidase: acrC_8; acyl-CoA dehydrogenase: acrC_1, carC_1, acrC_4, bcd_1, bbsG_1, acrC_6, bbsG_2, mmgC_10, D7316_02377, bbsG_3, carC_6, D7316_03225, bcd_2, bbsG_4, mmgC_12, mmgC_13, mmgC_16, carC_9.
26) Crotonoyl-CoA <=> (S)-3-Hydroxybutanoyl-CoA. (S)-3-Hydroxybutanoyl-CoA <=> Crotonoyl-CoA + H2O (R03026, EC 4.2.1.17). Catalysed by enoyl-CoA hydratase: D7316_02049, echA8_2, D7316_05417; 3-hydroxyacyl-CoA dehydrogenase / enoyl-CoA hydratase / 3-hydroxybutyryl-CoA epimerase: fadJ.
27) (S)-3-Hydroxybutanoyl-CoA <=> Acetoacetyl-CoA. (S)-3-Hydroxybutanoyl-CoA + NAD+ <=> Acetoacetyl-CoA + NADH + H+ (R01975, EC 1.1.1.35). Catalysed by 3-hydroxyacyl-CoA dehydrogenase / enoyl-CoA hydratase / 3-hydroxybutyryl-CoA epimerase: fadJ.
28) Acetoacetyl-CoA <=> Acetyl-CoA. 2 Acetyl-CoA <=> CoA + Acetoacetyl-CoA (R00238, EC 2.3.1.16, 2.3.1.9). Catalysed by acetyl-CoA C-acetyltransferase: D7316_00460, pcaF, bktB, D7316_02053, fadA_2, thlA_1, fadA_3, thlA_2, fadI_3, fadA_6, D7316_04308, fadA5_2, fadA5_3, D7316_04516, caiD_13; acetyl-CoA acyltransferase: fadA5_2, fadA5_3, paaJ_1, fadA_1, paaJ_2, paaJ_3, fadA_4, fadA_5, fadA_7, fadA5_1, fadA_8.

## Citrate cycle (TCA cycle, Krebs cycle) (module M00009, complete in this genome)
1) Acetyl-CoA + Oxaloacetate <=> Citrate. Citrate + CoA <=> Acetyl-CoA + H2O + Oxaloacetate (R00351, EC 2.3.3.1, 2.3.3.5). Catalysed by citrate synthase: gltA2 (D7316_01952), citA_1 (D7316_01960), citZ (D7316_03075), citA_2 (D7316_03076); 2-methylcitrate synthase: gltA1 (D7316_01451).
2) Citrate <=> Isocitrate. Citrate <=> cis-Aconitate + H2O (R01325, EC 4.2.1.3). Catalysed by aconitate hydratase A / 2-methylisocitrate dehydratase: acnA (D7316_00931), dmdA (D7316_03309). Then: Isocitrate <=> cis-Aconitate + H2O (R01900, EC 4.2.1.3). Catalysed by aconitate hydratase A / 2-methylisocitrate dehydratase: acnA, dmdA. Alternatively: Citrate <=> Isocitrate (R01324, EC 4.2.1.3). Catalysed by aconitate hydratase A / 2-methylisocitrate dehydratase: acnA, dmdA.
3) Isocitrate <=> 2-Oxoglutarate. Isocitrate + NADP+ <=> Oxalosuccinate + NADPH + H+ (R01899, EC 1.1.1.42). Catalysed by isocitrate dehydrogenase: icd (D7316_01097). Then: Oxalosuccinate <=> 2-Oxoglutarate + CO2 (R00268, EC 1.1.1.42). Catalysed by isocitrate dehydrogenase: icd. Alternatively: Isocitrate + NADP+ <=> 2-Oxoglutarate + CO2 + NADPH + H+ (R00267, EC 1.1.1.42). Catalysed by isocitrate dehydrogenase: icd.
4) 2-Oxoglutarate + Enzyme N6-(lipoyl)lysine => [Dihydrolipoyllysine-residue succinyltransferase] S-succinyldihydrolipoyllysine. 2-Oxoglutarate + Thiamin diphosphate <=> 3-Carboxy-1-hydroxypropyl-ThPP + CO2 (R00621, EC 1.2.4.2). Catalysed by multifunctional 2-oxoglutarate metabolism enzyme: kgd (D7316_01371). Then: 3-Carboxy-1-hydroxypropyl-ThPP + Enzyme N6-(lipoyl)lysine <=> [Dihydrolipoyllysine-residue succinyltransferase] S-succinyldihydrolipoyllysine + Thiamin diphosphate (R03316, EC 1.2.4.2). Catalysed by multifunctional 2-oxoglutarate metabolism enzyme: kgd. Alternatively: 2-Oxoglutarate + Enzyme N6-(lipoyl)lysine <=> [Dihydrolipoyllysine-residue succinyltransferase] S-succinyldihydrolipoyllysine + CO2 (R01700, EC 1.2.4.2). Catalysed by multifunctional 2-oxoglutarate metabolism enzyme: kgd.
5) [Dihydrolipoyllysine-residue succinyltransferase] S-succinyldihydrolipoyllysine => Succinyl-CoA + Enzyme N6-(dihydrolipoyl)lysine. Succinyl-CoA + Enzyme N6-(dihydrolipoyl)lysine <=> CoA + [Dihydrolipoyllysine-residue succinyltransferase] S-succinyldihydrolipoyllysine (R02570, EC 2.3.1.61). Catalysed by multifunctional 2-oxoglutarate metabolism enzyme: kgd.
6) Enzyme N6-(dihydrolipoyl)lysine <=> Enzyme N6-(lipoyl)lysine. Enzyme N6-(dihydrolipoyl)lysine + NAD+ <=> Enzyme N6-(lipoyl)lysine + NADH + H+ (R07618, EC 1.8.1.4). Catalysed by dihydrolipoyl dehydrogenase: lpdC (D7316_02740).
7) Succinyl-CoA <=> Succinate. ATP + Succinate + CoA <=> ADP + Orthophosphate + Succinyl-CoA (R00405, EC 6.2.1.5). Catalysed by succinyl-CoA synthetase alpha subunit: sucD (D7316_01873); succinyl-CoA synthetase beta subunit: sucC (D7316_01874).
8) Succinate <=> Fumarate. Quinone + Succinate <=> Hydroquinone + Fumarate (R02164, EC 1.3.5.1). Catalysed by succinate dehydrogenase flavoprotein subunit: sdhA_1 (D7316_00374), sdhA_2 (D7316_01484); succinate dehydrogenase iron-sulfur subunit: frdB (D7316_00375), sdhB (D7316_01485); succinate dehydrogenase cytochrome b subunit: sdhC (D7316_01482); succinate dehydrogenase membrane anchor subunit: D7316_01483.
9) Fumarate <=> (S)-Malate. (S)-Malate <=> Fumarate + H2O (R01082, EC 4.2.1.2). Catalysed by fumarate hydratase, class II: fumC (D7316_01568).
10) (S)-Malate <=> Oxaloacetate. (S)-Malate + NAD+ <=> Oxaloacetate + NADH + H+ (R00342, EC 1.1.1.37). Catalysed by malate dehydrogenase: mdh (D7316_01262). Alternatively: (S)-Malate + Quinone <=> Oxaloacetate + Hydroquinone (R00361, EC 1.1.5.4). Catalysed by malate dehydrogenase (quinone): mqo (D7316_00651).

## Meromycolic acid biosynthesis, initiation and elongation FAS II (KasA) (module M00885, complete in this genome)
1) Acetyl-CoA <=> Malonyl-CoA. ATP + Acetyl-CoA + HCO3- <=> ADP + Orthophosphate + Malonyl-CoA (R00742, EC 6.4.1.2). Catalysed by acetyl-CoA carboxylase biotin carboxyl carrier protein: D7316_05174; acetyl-CoA/propionyl-CoA/long-chain acyl-CoA carboxylase, biotin carboxylase, biotin carboxyl carrier protein: accA1_2 (D7316_01437); acetyl-CoA/propionyl-CoA carboxylase carboxyl transferase subunit: accD6 (D7316_00149).
2) Malonyl-CoA + Acyl-carrier protein <=> Malonyl-[acyl-carrier protein]. Malonyl-CoA + Acyl-carrier protein <=> CoA + Malonyl-[acyl-carrier protein] (R01626, EC 2.3.1.39, 2.3.1.-). Catalysed by [acyl-carrier-protein] S-malonyltransferase: fabD (D7316_00152); fatty acid synthase, bacteria type: fabY.
3) Long-chain acyl-CoA + Malonyl-[acyl-carrier protein] => Long-chain 3-oxoacyl-[acyl-carrier protein]. Long-chain acyl-CoA + Malonyl-[acyl-carrier protein] <=> Long-chain 3-oxoacyl-[acyl-carrier protein] + CoA + CO2 (R13257, EC 2.3.1.301). Catalysed by mycobacterial beta-ketoacyl-[acyl-carrier protein] synthase III: fabH_2 (D7316_01743).
4) From the product of step 2: Long-chain acyl-[acyl-carrier protein] + Malonyl-[acyl-carrier protein] => Long-chain 3-oxoacyl-[acyl-carrier protein]. Long-chain acyl-[acyl-carrier protein] + Malonyl-[acyl-carrier protein] <=> Long-chain 3-oxoacyl-[acyl-carrier protein] + CO2 + Acyl-carrier protein (R13258, EC 2.3.1.293). Catalysed by meromycolic acid 3-oxoacyl-[acyl-carrier protein] synthase I: kasA (D7316_00150).
5) Long-chain 3-oxoacyl-[acyl-carrier protein] => Long-chain (3R)-3-hydroxyacyl-[acyl-carrier protein]. Long-chain (3R)-3-hydroxyacyl-[acyl-carrier protein] + NADP+ <=> Long-chain 3-oxoacyl-[acyl-carrier protein] + NADPH + H+ (R13259, EC 1.1.1.-). Catalysed by meromycolic acid 3-oxoacyl-[acyl-carrier protein] reductase: fabG1_1 (D7316_00937).
6) Long-chain (3R)-3-hydroxyacyl-[acyl-carrier protein] => Long-chain trans-2-enoyl-[acyl-carrier protein]. Long-chain (3R)-3-hydroxyacyl-[acyl-carrier protein] <=> Long-chain trans-2-enoyl-[acyl-carrier protein] + H2O (R13260, EC 4.2.1.-). Catalysed by meromycolic acid (3R)-3-hydroxyacyl-[acyl-carrier protein] dehydratase HadAB: D7316_03992, phaJ (D7316_04775).
7) Long-chain trans-2-enoyl-[acyl-carrier protein] => Long-chain acyl-[acyl-carrier protein]. Long-chain acyl-[acyl-carrier protein] + NAD+ <=> Long-chain trans-2-enoyl-[acyl-carrier protein] + NADH + H+ (R13261, EC 1.3.1.118). Catalysed by meromycolic acid enoyl-[acyl-carrier protein] reductase: inhA (D7316_00938).
8) From the product of step 2: Very-long-chain acyl-[acyl-carrier protein] + Malonyl-[acyl-carrier protein] => Very-long-chain 3-oxoacyl-[acyl-carrier protein]. Very-long-chain acyl-[acyl-carrier protein] + Malonyl-[acyl-carrier protein] <=> Very-long-chain 3-oxoacyl-[acyl-carrier protein] + CO2 + Acyl-carrier protein (R13262, EC 2.3.1.293). Catalysed by meromycolic acid 3-oxoacyl-[acyl-carrier protein] synthase I: kasA.
9) Very-long-chain 3-oxoacyl-[acyl-carrier protein] => Very-long-chain (3R)-3-hydroxyacyl-[acyl-carrier protein]. Very-long-chain (3R)-3-hydroxyacyl-[acyl-carrier protein] + NADP+ <=> Very-long-chain 3-oxoacyl-[acyl-carrier protein] + NADPH + H+ (R13263, EC 1.1.1.-). Catalysed by meromycolic acid 3-oxoacyl-[acyl-carrier protein] reductase: fabG1_1.
10) Very-long-chain (3R)-3-hydroxyacyl-[acyl-carrier protein] => Very-long-chain trans-2-enoyl-[acyl-carrier protein]. Very-long-chain (3R)-3-hydroxyacyl-[acyl-carrier protein] <=> Very-long-chain trans-2-enoyl-[acyl-carrier protein] + H2O (R13264, EC 4.2.1.-). Catalysed by meromycolic acid (3R)-3-hydroxyacyl-[acyl-carrier protein] dehydratase HadAB: D7316_03992, phaJ.
11) Very-long-chain trans-2-enoyl-[acyl-carrier protein] => Very-long-chain acyl-[acyl-carrier protein]. Very-long-chain acyl-[acyl-carrier protein] + NAD+ <=> Very-long-chain trans-2-enoyl-[acyl-carrier protein] + NADH + H+ (R13265, EC 1.3.1.118). Catalysed by meromycolic acid enoyl-[acyl-carrier protein] reductase: inhA.
12) From the product of step 2: Ultra-long-chain mono-unsaturated acyl-[acyl-carrier protein] + Malonyl-[acyl-carrier protein] <=> Ultra-long-chain mono-unsaturated 3-oxo-fatty acyl-[acyl-carrier protein]. Ultra-long-chain mono-unsaturated acyl-[acyl-carrier protein] + Malonyl-[acyl-carrier protein] <=> Ultra-long-chain mono-unsaturated 3-oxo-fatty acyl-[acyl-carrier protein] + CO2 + Acyl-carrier protein (R13266, EC 2.3.1.293). Catalysed by meromycolic acid 3-oxoacyl-[acyl-carrier protein] synthase I: kasA.
13) Ultra-long-chain mono-unsaturated 3-oxo-fatty acyl-[acyl-carrier protein] <=> Ultra-long-chain mono-unsaturated (3R)-3-hydroxyacyl-[acyl-carrier protein]. Ultra-long-chain mono-unsaturated (3R)-3-hydroxyacyl-[acyl-carrier protein] + NADP+ <=> Ultra-long-chain mono-unsaturated 3-oxo-fatty acyl-[acyl-carrier protein] + NADPH + H+ (R13267, EC 1.1.1.-). Catalysed by meromycolic acid 3-oxoacyl-[acyl-carrier protein] reductase: fabG1_1.
14) Ultra-long-chain mono-unsaturated (3R)-3-hydroxyacyl-[acyl-carrier protein] <=> Ultra-long-chain mono-unsaturated trans-2-enoyl-[acyl-carrier protein]. Ultra-long-chain mono-unsaturated (3R)-3-hydroxyacyl-[acyl-carrier protein] <=> Ultra-long-chain mono-unsaturated trans-2-enoyl-[acyl-carrier protein] + H2O (R13268, EC 4.2.1.-). Catalysed by meromycolic acid (3R)-3-hydroxyacyl-[acyl-carrier protein] dehydratase HadAB: D7316_03992, phaJ.
15) Ultra-long-chain mono-unsaturated trans-2-enoyl-[acyl-carrier protein] <=> Ultra-long-chain mono-unsaturated acyl-[acyl-carrier protein]. Ultra-long-chain mono-unsaturated acyl-[acyl-carrier protein] + NAD+ <=> Ultra-long-chain mono-unsaturated trans-2-enoyl-[acyl-carrier protein] + NADH + H+ (R13269, EC 1.3.1.118). Catalysed by meromycolic acid enoyl-[acyl-carrier protein] reductase: inhA.

## Tetrahydrofolate biosynthesis, GTP => THF (module M00126, complete in this genome)
1) GTP <=> Formamidopyrimidine nucleoside triphosphate. GTP + H2O <=> Formamidopyrimidine nucleoside triphosphate (R00428, EC 3.5.4.16). Catalysed by GTP cyclohydrolase IA: folE (D7316_04471).
2) Formamidopyrimidine nucleoside triphosphate <=> 2,5-Diaminopyrimidine nucleoside triphosphate. Formamidopyrimidine nucleoside triphosphate + H2O <=> 2,5-Diaminopyrimidine nucleoside triphosphate + Formate (R05046, EC 3.5.4.16). Catalysed by GTP cyclohydrolase IA: folE.
